One subsystem of AGORA2 Acinetobacter baumannii ABNIH3, a genome-scale metabolic model of Acinetobacter baumannii ABNIH3, version 2.01: 182 reactions and 24 genes (part 1 of 2).

1. 14-methyl-hexa-decanoyl-ACP[acyl-carrier-protein] transferase, EC 2.3.1.180
   14-methyl-hexa-decanoyl-ACP + CoA ⇌ acyl carrier protein + fa12coa,Anteiso-C17:0 CoA Anteisoheptadecanoyl-CoA  (cytosol)
   Genes: ABNIH3_RS24455 or ABNIH3_RS32410
   MetaNetX MNXR53361

2. 2-methylbutanoyl-CoA[acyl-carrier-protein] transferase, EC 2.3.1.180
   2-methylbutanoyl-CoA(4-) + acyl carrier protein ⇌ 2-methylbutanoyl-ACP,2-methylbutyryl-ACP + CoA  (cytosol)
   Genes: ABNIH3_RS32410 or ABNIH3_RS24455
   MetaNetX MNXR53357

3. 12-methyl-tetra-decanoyl-ACP[acyl-carrier-protein] transferase, EC 2.3.1.180
   12-methyl-tetra-decanoyl-ACP + CoA ⇌ acyl carrier protein + fa4coa,Anteiso-C15:0 CoA Anteisopentadecanoyl-CoA  (cytosol)
   Genes: ABNIH3_RS32410 or ABNIH3_RS24455
   MetaNetX MNXR53360

4. 2-methylpropionyl-CoA[acyl-carrier-protein] transferase, EC 2.3.1.180
   acyl carrier protein + isobutyryl-CoA(4-) ⇌ 2-methylpropionyl-ACP,isobutyryl-ACP + CoA  (cytosol)
   Genes: ABNIH3_RS24455 or ABNIH3_RS32410
   MetaNetX MNXR53359

5. 14-methyl-pentadecanoyl-ACP[acyl-carrier-protein] transferase, EC 2.3.1.180
   14-methyl-pentadecanoyl-ACP + CoA ⇌ acyl carrier protein + fa6coa,Iso-C16:0 CoA Isohexadecanoyl-CoA  (cytosol)
   Genes: ABNIH3_RS32410 or ABNIH3_RS24455
   MetaNetX MNXR53365

6. 15-methyl-hexa-decanoyl-ACP[acyl-carrier-protein] transferase, EC 2.3.1.180
   15-methyl-hexa-decanoyl-ACP + CoA ⇌ acyl carrier protein + fa11coa, Iso-C17:0 CoA Isoheptadecanoyl-CoA  (cytosol)
   Genes: ABNIH3_RS32410 or ABNIH3_RS24455
   MetaNetX MNXR53363

7. 13-methyl-tetra-decanoyl-ACP[acyl-carrier-protein] transferase, EC 2.3.1.180
   13-methyl-tetra-decanoyl-ACP + CoA ⇌ acyl carrier protein + fa3coa,Iso-C15:0 CoA Isopentadecanoyl-CoA  (cytosol)
   Genes: ABNIH3_RS24455 or ABNIH3_RS32410
   MetaNetX MNXR53362

8. 12-methyl-tridecanoyl-ACP[acyl-carrier-protein] transferase, EC 2.3.1.180
   12-methyl-tridecanoyl-ACP + CoA ⇌ acyl carrier protein + fa1coa,Iso-C14:0 CoA Isotetradecanoyl-CoA  (cytosol)
   Genes: ABNIH3_RS24455 or ABNIH3_RS32410
   MetaNetX MNXR53364

9. 3-methylbutanoyl-CoA[acyl-carrier-protein] transferase, EC 2.3.1.180
   acyl carrier protein + Isovaleryl-CoA ⇌ 3-methylbutanoyl-ACP,isovaleryl-ACP + CoA  (cytosol)
   Genes: ABNIH3_RS32410 or ABNIH3_RS24455
   MetaNetX MNXR53358

10. hexadecanoyl-ACP[acyl-carrier-protein] transferase, EC 2.3.1.180
   CoA + Palmitoyl-ACP (n-C16:0ACP) ⇌ acyl carrier protein + Palmitoyl-CoA (n-C16:0CoA)  (cytosol)
   Genes: ABNIH3_RS24455 or ABNIH3_RS32410
   MetaNetX MNXR78083

11. stearyl-ACP[acyl-carrier-protein] transferase, EC 2.3.1.180
   CoA + Octadecanoyl-ACP (n-C18:0ACP) ⇌ acyl carrier protein + Stearoyl-CoA (n-C18:0CoA)  (cytosol)
   Genes: ABNIH3_RS32410 or ABNIH3_RS24455
   MetaNetX MNXR53368

12. tetradecanoyl-ACP[acyl-carrier-protein] transferase, EC 2.3.1.180
   CoA + Myristoyl-ACP (n-C14:0ACP) ⇌ acyl carrier protein + Tetradecanoyl-CoA (n-C14:0CoA)  (cytosol)
   Genes: ABNIH3_RS32410 or ABNIH3_RS24455
   MetaNetX MNXR53366

13. myristoyl-1-acylglycerol-3-phosphate O-acyltransferase, EC 2.3.1.51
   1-tetradecanoyl-sn-glycerol 3-phosphate + Tetradecanoyl-CoA (n-C14:0CoA) → CoA + 1,2-ditetradecanoyl-sn-glycerol 3-phosphate  (cytosol)
   Genes: ABNIH3_RS28785 or ABNIH3_RS22730
   MetaNetX MNXR94333

14. CDP-diacylglycerol synthetase (n-C14:0), EC 2.7.7.41
   CTP + H+ + 1,2-ditetradecanoyl-sn-glycerol 3-phosphate → CDP-1,2-ditetradecanoylglycerol + Diphosphate  (cytosol)
   Genes: ABNIH3_RS29145
   MetaNetX MNXR82152

15. Phosphatidylglycerol synthase (n-C14:0), EC 2.7.8.5
   CDP-1,2-ditetradecanoylglycerol + Glycerol 3-phosphate → CMP + H+ + Phosphatidylglycerophosphate (ditetradecanoyl, n-C14:0)  (cytosol)
   Genes: ABNIH3_RS37960
   MetaNetX MNXR69693

16. phosphatidylglycerol phosphate phosphatase (n-C14:0), EC 3.1.3.27
   H2O + Phosphatidylglycerophosphate (ditetradecanoyl, n-C14:0) → Phosphatidylglycerol (ditetradecanoyl, n-C14:0) + phosphate  (cytosol)
   Genes: ABNIH3_RS40535
   MetaNetX MNXR94243

17. myristoyl-cardiolipin synthase, EC 2.7.8.-
   2 Phosphatidylglycerol (ditetradecanoyl, n-C14:0) ⇌ cardiolipin (tetratetradecanoyl, n-C14:0) + Glycerol  (cytosol)
   Genes: ABNIH3_RS30530 or ABNIH3_RS28790
   MetaNetX MNXR94338

18. palmitoyl-cardiolipin synthase, EC 2.7.8.-
   2 Phosphatidylglycerol (dihexadecanoyl, n-C16:0) ⇌ cardiolipin (tetrahexadecanoyl, n-C16:0) + Glycerol  (cytosol)
   Genes: ABNIH3_RS30530 or ABNIH3_RS28790
   MetaNetX MNXR80553

19. stearoyl-cardiolipin synthase, EC 2.7.8.-
   2 Phosphatidylglycerol (dioctadecanoyl, n-C18:0) ⇌ cardiolipin (tetraoctadecanoyl, n-C18:0) + Glycerol  (cytosol)
   Genes: ABNIH3_RS28790 or ABNIH3_RS30530
   MetaNetX MNXR80555

20. anteisopentadecanoyl-cardiolipin synthase, EC 2.7.8.-
   2 Phosphatidylglycerol (12-methyl-tetradecanoyl, anteiso-C15) ⇌ cardiolipin (12-methyl-tetradecanoyl, anteiso-C15) + Glycerol  (cytosol)
   Genes: ABNIH3_RS30530 or ABNIH3_RS28790
   MetaNetX MNXR80560

21. anteisoheptadecanoyl-cardiolipin synthase, EC 2.7.8.-
   2 Phosphatidylglycerol (14-methyl-hexadecanoyl, anteiso-C17) ⇌ cardiolipin (14-methyl-hexadecanoyl, anteiso-C17) + Glycerol  (cytosol)
   Genes: ABNIH3_RS30530 or ABNIH3_RS28790
   MetaNetX MNXR80557

22. isotetradecanoyl-cardiolipin synthase, EC 2.7.8.-
   2 Phosphatidylglycerol (12-methyltridecanoyl, iso-C14) ⇌ cardiolipin (12-methyl-tridecanoyl, iso-C14) + Glycerol  (cytosol)
   Genes: ABNIH3_RS30530 or ABNIH3_RS28790
   MetaNetX MNXR80558

23. isopentadecanoyl-cardiolipin synthase, EC 2.7.8.-
   2 Phosphatidylglycerol (13-methyltetradecanoyl, iso-C15) ⇌ cardiolipin (13-methyl-tetradecanoyl, iso-C15) + Glycerol  (cytosol)
   Genes: ABNIH3_RS30530 or ABNIH3_RS28790
   MetaNetX MNXR80559

24. isohexadecanoyl-cardiolipin synthase, EC 2.7.8.-
   2 Phosphatidylglycerol (14-methylpentadecanoyl, iso-C16) ⇌ cardiolipin (14-methyl-pentadecanoyl, iso-C16) + Glycerol  (cytosol)
   Genes: ABNIH3_RS30530 or ABNIH3_RS28790
   MetaNetX MNXR80561

25. isoheptadecanoyl-cardiolipin synthase, EC 2.7.8.-
   2 Phosphatidylglycerol (15-methyl-hexadecanoyl, iso-C17) ⇌ cardiolipin (15-methyl-hexadecanoyl, iso-C17) + Glycerol  (cytosol)
   Genes: ABNIH3_RS30530 or ABNIH3_RS28790
   MetaNetX MNXR80556

26. Glycerol Kinase, EC 2.7.1.30
   ATP + Glycerol → ADP + Glycerol 3-phosphate + H+  (cytosol)
   Genes: ABNIH3_RS26980
   Rhea 21647; KEGG R00847; MetaNetX MNXR100348

27. glycerol-3-phosphate acyltransferase (C12:0), EC 2.3.1.15
   Dodecanoyl-ACP (n-C12:0ACP) + Glycerol 3-phosphate → 1-acyl-sn-glycerol 3-phosphate(2-) + acyl carrier protein  (cytosol)
   Genes: ABNIH3_RS39035
   MetaNetX MNXR55513

28. 1-tetradecanoyl-sn-glycerol 3-phosphate O-acyltransferase (n-C12:0), EC 2.3.1.51
   1-acyl-sn-glycerol 3-phosphate(2-) + Dodecanoyl-ACP (n-C12:0ACP) → acyl carrier protein + 1,2-didodecanoyl-sn-glycerol 3-phosphate  (cytosol)
   Genes: ABNIH3_RS22730 or ABNIH3_RS28785
   MetaNetX MNXR68311

29. CDP-diacylglycerol synthetase (n-C12:0), EC 2.7.7.41
   CTP + H+ + 1,2-didodecanoyl-sn-glycerol 3-phosphate → CDP-1,2-didodecanoylglycerol + Diphosphate  (cytosol)
   Genes: ABNIH3_RS29145
   MetaNetX MNXR68647

30. Phosphatidylglycerol synthase (n-C12:0), EC 2.7.8.5
   CDP-1,2-didodecanoylglycerol + Glycerol 3-phosphate → CMP + H+ + Phosphatidylglycerophosphate (didodecanoyl, n-C12:0)  (cytosol)
   Genes: ABNIH3_RS37960
   MetaNetX MNXR69692

31. phosphatidylglycerol phosphate phosphatase (n-C14:0), EC 3.1.3.27
   H2O + Phosphatidylglycerophosphate (didodecanoyl, n-C12:0) → Phosphatidylglycerol (didodecanoyl, n-C12:0) + phosphate  (cytosol)
   Genes: ABNIH3_RS40535
   MetaNetX MNXR69680

32. Phosphatidylserine syntase (n-C12:0), EC 2.7.8.8
   CDP-1,2-didodecanoylglycerol + L-serine → CMP + H+ + phosphatidylserine (didodecanoyl, n-C12:0)  (cytosol)
   Genes: ABNIH3_RS38655
   MetaNetX MNXR69812

33. Phosphatidylserine decarboxylase (n-C12:0), EC 4.1.1.65
   H+ + phosphatidylserine (didodecanoyl, n-C12:0) → CO2 + phosphatidylethanolamine (didodecanoyl, n-C12:0)  (cytosol)
   Genes: ABNIH3_RS40460
   MetaNetX MNXR84034

34. Lysophospholipase L1 (2-acylglycerophosphotidate, n-C12:0), EC 3.1.1.5
   1-acyl-sn-glycerol 3-phosphate(2-) + H2O → laurate + Glycerol 3-phosphate + H+  (cytosol)
   Genes: ABNIH3_RS35925 or ABNIH3_RS34690 or ABNIH3_RS35725 or ABNIH3_RS34405
   MetaNetX MNXR3269

35. glycerol-3-phosphate acyltransferase (C14:0), EC 2.3.1.15
   Glycerol 3-phosphate + Myristoyl-ACP (n-C14:0ACP) → 1-tetradecanoyl-sn-glycerol 3-phosphate + acyl carrier protein  (cytosol)
   Genes: ABNIH3_RS39035
   MetaNetX MNXR69065

36. 1-tetradecanoyl-sn-glycerol 3-phosphate O-acyltransferase (n-C14:0), EC 2.3.1.51
   1-tetradecanoyl-sn-glycerol 3-phosphate + Myristoyl-ACP (n-C14:0ACP) → acyl carrier protein + 1,2-ditetradecanoyl-sn-glycerol 3-phosphate  (cytosol)
   Genes: ABNIH3_RS28785 or ABNIH3_RS22730
   MetaNetX MNXR81582

37. Lysophospholipase L1 (2-acylglycerophosphotidate, n-C14:0), EC 3.1.1.5
   1-tetradecanoyl-sn-glycerol 3-phosphate + H2O → Glycerol 3-phosphate + H+ + tetradecanoate (n-C14:0)  (cytosol)
   Genes: ABNIH3_RS34690 or ABNIH3_RS35925 or ABNIH3_RS34405 or ABNIH3_RS35725
   MetaNetX MNXR3270

38. glycerol-3-phosphate acyltransferase (C14:1), EC 2.3.1.15
   Glycerol 3-phosphate + cis-tetradec-7-enoyl-[acyl-carrier protein] (n-C14:1) → 1-tetradec-7-enoyl-sn-glycerol 3-phosphate + acyl carrier protein  (cytosol)
   Genes: ABNIH3_RS39035
   MetaNetX MNXR69066

39. 1-tetradec-7-enoyl-sn-glycerol 3-phosphate O-acyltransferase (n-C14:1), EC 2.3.1.51
   1-tetradec-7-enoyl-sn-glycerol 3-phosphate + cis-tetradec-7-enoyl-[acyl-carrier protein] (n-C14:1) → acyl carrier protein + 1,2-ditetradec-7-enoyl-sn-glycerol 3-phosphate  (cytosol)
   Genes: ABNIH3_RS28785 or ABNIH3_RS22730
   MetaNetX MNXR68313

40. CDP-diacylglycerol synthetase (n-C14:1), EC 2.7.7.41
   CTP + H+ + 1,2-ditetradec-7-enoyl-sn-glycerol 3-phosphate → CDP-1,2-ditetradec-7-enoylglycerol + Diphosphate  (cytosol)
   Genes: ABNIH3_RS29145
   MetaNetX MNXR68649

41. Phosphatidylglycerol synthase (n-C14:1), EC 2.7.8.5
   CDP-1,2-ditetradec-7-enoylglycerol + Glycerol 3-phosphate → CMP + H+ + Phosphatidylglycerophosphate (ditetradec-7-enoyl, n-C14:1)  (cytosol)
   Genes: ABNIH3_RS37960
   MetaNetX MNXR69694

42. phosphatidylglycerol phosphate phosphatase (n-C14:1), EC 3.1.3.27
   H2O + Phosphatidylglycerophosphate (ditetradec-7-enoyl, n-C14:1) → Phosphatidylglycerol (ditetradec-7-enoyl, n-C14:1) + phosphate  (cytosol)
   Genes: ABNIH3_RS40535
   MetaNetX MNXR94244

43. Phosphatidylserine syntase (n-C14:1), EC 2.7.8.8
   CDP-1,2-ditetradec-7-enoylglycerol + L-serine → CMP + H+ + phosphatidylserine (ditetradec-7-enoyl, n-C14:1)  (cytosol)
   Genes: ABNIH3_RS38655
   MetaNetX MNXR69814

44. Phosphatidylserine decarboxylase (n-C14:1), EC 4.1.1.65
   H+ + phosphatidylserine (ditetradec-7-enoyl, n-C14:1) → CO2 + phosphatidylethanolamine (ditetradec-7-enoyl, n-C14:1)  (cytosol)
   Genes: ABNIH3_RS40460
   MetaNetX MNXR94266

45. Lysophospholipase L1 (2-acylglycerophosphotidate, n-C14:1), EC 3.1.1.5
   1-tetradec-7-enoyl-sn-glycerol 3-phosphate + H2O → Glycerol 3-phosphate + H+ + tetradecenoate (n-C14:1)  (cytosol)
   Genes: ABNIH3_RS35725 or ABNIH3_RS34405 or ABNIH3_RS35925 or ABNIH3_RS34690
   MetaNetX MNXR69333

46. glycerol-3-phosphate acyltransferase (C16:0), EC 2.3.1.15
   Glycerol 3-phosphate + Palmitoyl-ACP (n-C16:0ACP) → 1-hexadecanoyl-sn-glycerol 3-phosphate + acyl carrier protein  (cytosol)
   Genes: ABNIH3_RS39035
   MetaNetX MNXR69067

47. palmitoyl-1-acylglycerol-3-phosphate O-acyltransferase, EC 2.3.1.51
   1-hexadecanoyl-sn-glycerol 3-phosphate + Palmitoyl-CoA (n-C16:0CoA) → CoA + 1,2-dihexadecanoyl-sn-glycerol 3-phosphate  (cytosol)
   Genes: ABNIH3_RS28785 or ABNIH3_RS22730
   MetaNetX MNXR94332

48. CDP-diacylglycerol synthetase (n-C16:0), EC 2.7.7.41
   CTP + H+ + 1,2-dihexadecanoyl-sn-glycerol 3-phosphate → CDP-1,2-dihexadecanoylglycerol + Diphosphate  (cytosol)
   Genes: ABNIH3_RS29145
   MetaNetX MNXR82153

49. Phosphatidylglycerol synthase (n-C16:0), EC 2.7.8.5
   CDP-1,2-dihexadecanoylglycerol + Glycerol 3-phosphate → CMP + H+ + Phosphatidylglycerophosphate (dihexadecanoyl, n-C16:0)  (cytosol)
   Genes: ABNIH3_RS37960
   MetaNetX MNXR69695

50. phosphatidylglycerol phosphate phosphatase (n-C16:0), EC 3.1.3.27
   H2O + Phosphatidylglycerophosphate (dihexadecanoyl, n-C16:0) → Phosphatidylglycerol (dihexadecanoyl, n-C16:0) + phosphate  (cytosol)
   Genes: ABNIH3_RS40535
   MetaNetX MNXR69683

51. Phosphatidylserine syntase (n-C16:0), EC 2.7.8.8
   CDP-1,2-dihexadecanoylglycerol + L-serine → CMP + H+ + phosphatidylserine (dihexadecanoyl, n-C16:0)  (cytosol)
   Genes: ABNIH3_RS38655
   MetaNetX MNXR69815

52. Phosphatidylserine decarboxylase (n-C16:0), EC 4.1.1.65
   H+ + phosphatidylserine (dihexadecanoyl, n-C16:0) → CO2 + phosphatidylethanolamine (dihexadecanoyl, n-C16:0)  (cytosol)
   Genes: ABNIH3_RS40460
   MetaNetX MNXR69804

53. 1-hexadecanoyl-sn-glycerol 3-phosphate O-acyltransferase (n-C16:0), EC 2.3.1.51
   1-hexadecanoyl-sn-glycerol 3-phosphate + Palmitoyl-ACP (n-C16:0ACP) → acyl carrier protein + 1,2-dihexadecanoyl-sn-glycerol 3-phosphate  (cytosol)
   Genes: ABNIH3_RS28785 or ABNIH3_RS22730
   MetaNetX MNXR81583

54. Lysophospholipase L1 (2-acylglycerophosphotidate, n-C16:0), EC 3.1.1.5
   1-hexadecanoyl-sn-glycerol 3-phosphate + H2O → Glycerol 3-phosphate + H+ + Hexadecanoate (n-C16:0)  (cytosol)
   Genes: ABNIH3_RS35925 or ABNIH3_RS34690 or ABNIH3_RS34405 or ABNIH3_RS35725
   MetaNetX MNXR69334

55. glycerol-3-phosphate acyltransferase (C16:1), EC 2.3.1.15
   Glycerol 3-phosphate + cis-hexadec-9-enoyl-[acyl-carrier protein] (n-C16:1) → 1-hexadec-9-enoyl-sn-glycerol 3-phosphate + acyl carrier protein  (cytosol)
   Genes: ABNIH3_RS39035
   MetaNetX MNXR82925

56. 1-hexadec-7-enoyl-sn-glycerol 3-phosphate O-acyltransferase (n-C16:1), EC 2.3.1.51
   1-hexadec-9-enoyl-sn-glycerol 3-phosphate + cis-hexadec-9-enoyl-[acyl-carrier protein] (n-C16:1) → acyl carrier protein + 1,2-dihexadec-9-enoyl-sn-glycerol 3-phosphate  (cytosol)
   Genes: ABNIH3_RS28785 or ABNIH3_RS22730
   MetaNetX MNXR81585

57. CDP-diacylglycerol synthetase (n-C16:1), EC 2.7.7.41
   CTP + H+ + 1,2-dihexadec-9-enoyl-sn-glycerol 3-phosphate → CDP-1,2-dihexadec-9-enoylglycerol + Diphosphate  (cytosol)
   Genes: ABNIH3_RS29145
   MetaNetX MNXR68652

58. Phosphatidylglycerol synthase (n-C16:1), EC 2.7.8.5
   CDP-1,2-dihexadec-9-enoylglycerol + Glycerol 3-phosphate → CMP + H+ + Phosphatidylglycerophosphate (dihexadec-9-enoyl, n-C16:1)  (cytosol)
   Genes: ABNIH3_RS37960
   MetaNetX MNXR69697

59. phosphatidylglycerol phosphate phosphatase (n-C16:1), EC 3.1.3.27
   H2O + Phosphatidylglycerophosphate (dihexadec-9-enoyl, n-C16:1) → Phosphatidylglycerol (dihexadec-9-enoyl, n-C16:1) + phosphate  (cytosol)
   Genes: ABNIH3_RS40535
   MetaNetX MNXR69685

60. Phosphatidylserine syntase (n-C16:1), EC 2.7.8.8
   CDP-1,2-dihexadec-9-enoylglycerol + L-serine → CMP + H+ + phosphatidylserine (dihexadec-9-enoyl, n-C16:1)  (cytosol)
   Genes: ABNIH3_RS38655
   MetaNetX MNXR69816

61. Phosphatidylserine decarboxylase (n-C16:1), EC 4.1.1.65
   H+ + phosphatidylserine (dihexadec-9-enoyl, n-C16:1) → CO2 + phosphatidylethanolamine (dihexadec-9enoyl, n-C16:1)  (cytosol)
   Genes: ABNIH3_RS40460
   MetaNetX MNXR84036

62. Lysophospholipase L1 (2-acylglycerophosphotidate, n-C16:1), EC 3.1.1.5
   1-hexadec-9-enoyl-sn-glycerol 3-phosphate + H2O → Glycerol 3-phosphate + H+ + Hexadecenoate (n-C16:1)  (cytosol)
   Genes: ABNIH3_RS34690 or ABNIH3_RS35925 or ABNIH3_RS34405 or ABNIH3_RS35725
   MetaNetX MNXR80380

63. glycerol-3-phosphate acyltransferase (C18:0), EC 2.3.1.15
   Glycerol 3-phosphate + Octadecanoyl-ACP (n-C18:0ACP) → 1-octadecanoyl-sn-glycerol 3-phosphate + acyl carrier protein  (cytosol)
   Genes: ABNIH3_RS39035
   MetaNetX MNXR82926

64. stearoyl-1-acylglycerol-3-phosphate O-acyltransferase, EC 2.3.1.51
   1-octadecanoyl-sn-glycerol 3-phosphate + Stearoyl-CoA (n-C18:0CoA) → CoA + 1,2-dioctadecanoyl-sn-glycerol 3-phosphate  (cytosol)
   Genes: ABNIH3_RS22730 or ABNIH3_RS28785
   MetaNetX MNXR94334

65. CDP-diacylglycerol synthetase (n-C18:0), EC 2.7.7.41
   CTP + H+ + 1,2-dioctadecanoyl-sn-glycerol 3-phosphate → CDP-1,2-dioctadecanoylglycerol + Diphosphate  (cytosol)
   Genes: ABNIH3_RS29145
   MetaNetX MNXR82154

66. Phosphatidylglycerol synthase (n-C18:0), EC 2.7.8.5
   CDP-1,2-dioctadecanoylglycerol + Glycerol 3-phosphate → CMP + H+ + Phosphatidylglycerophosphate (dioctadecanoyl, n-C18:0)  (cytosol)
   Genes: ABNIH3_RS37960
   MetaNetX MNXR69698

67. phosphatidylglycerol phosphate phosphatase (n-C18:0), EC 3.1.3.27
   H2O + Phosphatidylglycerophosphate (dioctadecanoyl, n-C18:0) → Phosphatidylglycerol (dioctadecanoyl, n-C18:0) + phosphate  (cytosol)
   Genes: ABNIH3_RS40535
   MetaNetX MNXR69686

68. Phosphatidylserine syntase (n-C18:0), EC 2.7.8.8
   CDP-1,2-dioctadecanoylglycerol + L-serine → CMP + H+ + phosphatidylserine (dioctadecanoyl, n-C18:0)  (cytosol)
   Genes: ABNIH3_RS38655
   MetaNetX MNXR69817

69. Phosphatidylserine decarboxylase (n-C18:0), EC 4.1.1.65
   H+ + phosphatidylserine (dioctadecanoyl, n-C18:0) → CO2 + phosphatidylethanolamine (dioctadecanoyl, n-C18:0)  (cytosol)
   Genes: ABNIH3_RS40460
   MetaNetX MNXR69806

70. 1-octadecanoyl-sn-glycerol 3-phosphate O-acyltransferase (n-C18:0), EC 2.3.1.51
   1-octadecanoyl-sn-glycerol 3-phosphate + Octadecanoyl-ACP (n-C18:0ACP) → acyl carrier protein + 1,2-dioctadecanoyl-sn-glycerol 3-phosphate  (cytosol)
   Genes: ABNIH3_RS22730 or ABNIH3_RS28785
   MetaNetX MNXR81586

71. Lysophospholipase L1 (2-acylglycerophosphotidate, n-C18:0), EC 3.1.1.5
   1-octadecanoyl-sn-glycerol 3-phosphate + H2O → Glycerol 3-phosphate + H+ + octadecanoate (n-C18:0)  (cytosol)
   Genes: ABNIH3_RS35725 or ABNIH3_RS34405 or ABNIH3_RS34690 or ABNIH3_RS35925
   MetaNetX MNXR69336

72. glycerol-3-phosphate acyltransferase (C18:1), EC 2.3.1.15
   Glycerol 3-phosphate + cis-octadec-11-enoyl-[acyl-carrier protein] (n-C18:1) → 1-octadec-11-enoyl-sn-glycerol 3-phosphate + acyl carrier protein  (cytosol)
   Genes: ABNIH3_RS39035
   MetaNetX MNXR82928

73. 1-octadec-7-enoyl-sn-glycerol 3-phosphate O-acyltransferase (n-C18:1), EC 2.3.1.51
   1-octadec-11-enoyl-sn-glycerol 3-phosphate + cis-octadec-11-enoyl-[acyl-carrier protein] (n-C18:1) → acyl carrier protein + 1,2-dioctadec-11-enoyl-sn-glycerol 3-phosphate  (cytosol)
   Genes: ABNIH3_RS22730 or ABNIH3_RS28785
   MetaNetX MNXR81588

74. CDP-diacylglycerol synthetase (n-C18:1), EC 2.7.7.41
   CTP + H+ + 1,2-dioctadec-11-enoyl-sn-glycerol 3-phosphate → CDP-1,2-dioctadec-11-enoylglycerol + Diphosphate  (cytosol)
   Genes: ABNIH3_RS29145
   MetaNetX MNXR68654

75. Phosphatidylglycerol synthase (n-C18:1), EC 2.7.8.5
   CDP-1,2-dioctadec-11-enoylglycerol + Glycerol 3-phosphate → CMP + H+ + Phosphatidylglycerophosphate (dioctadec-11-enoyl, n-C18:1)  (cytosol)
   Genes: ABNIH3_RS37960
   MetaNetX MNXR69699

76. phosphatidylglycerol phosphate phosphatase (n-C18:1), EC 3.1.3.27
   H2O + Phosphatidylglycerophosphate (dioctadec-11-enoyl, n-C18:1) → Phosphatidylglycerol (dioctadec-11-enoyl, n-C18:1) + phosphate  (cytosol)
   Genes: ABNIH3_RS40535
   MetaNetX MNXR69687

77. Phosphatidylserine syntase (n-C18:1), EC 2.7.8.8
   CDP-1,2-dioctadec-11-enoylglycerol + L-serine → CMP + H+ + phosphatidylserine (dioctadec-11-enoyl, n-C18:1)  (cytosol)
   Genes: ABNIH3_RS38655
   MetaNetX MNXR69818

78. Phosphatidylserine decarboxylase (n-C18:1), EC 4.1.1.65
   H+ + phosphatidylserine (dioctadec-11-enoyl, n-C18:1) → CO2 + phosphatidylethanolamine (dioctadec-11-enoyl, n-C18:1)  (cytosol)
   Genes: ABNIH3_RS40460
   MetaNetX MNXR69807

79. Lysophospholipase L1 (2-acylglycerophosphotidate, n-C18:1), EC 3.1.1.5
   1-octadec-11-enoyl-sn-glycerol 3-phosphate + H2O → Glycerol 3-phosphate + H+ + octadecenoate (n-C18:1)  (cytosol)
   Genes: ABNIH3_RS35725 or ABNIH3_RS34405 or ABNIH3_RS35925 or ABNIH3_RS34690
   MetaNetX MNXR69337

80. anteisopentadecanoyl-glycerol-3-phosphate O-acyltransferase, EC 2.3.1.15
   fa4coa,Anteiso-C15:0 CoA Anteisopentadecanoyl-CoA + Glycerol 3-phosphate + H+ → 1-anteisopentadecanoyl-sn-glycerol 3-phosphate (12-methyl-tetradecanoyl, anteiso-C15) + CoA  (cytosol)
   Genes: ABNIH3_RS39035
   MetaNetX MNXR28666

81. anteisopentadecanoyl-1-acylglycerol-3-phosphate O-acyltransferase, EC 2.3.1.51
   1-anteisopentadecanoyl-sn-glycerol 3-phosphate (12-methyl-tetradecanoyl, anteiso-C15) + fa4coa,Anteiso-C15:0 CoA Anteisopentadecanoyl-CoA → CoA + H+ + 1,2-dianteisopentadecanoyl-sn-glycerol 3-phosphate (12-methyl-tetradecanoyl, anteiso-C15)  (cytosol)
   Genes: ABNIH3_RS28785 or ABNIH3_RS22730
   MetaNetX MNXR28675

82. anteisopentadecanoyl-phosphatidate cytidylyltransferase, EC 2.7.7.41
   CTP + H+ + 1,2-dianteisopentadecanoyl-sn-glycerol 3-phosphate (12-methyl-tetradecanoyl, anteiso-C15) → CDP-1,2-dianteisopentadecanoylglycerol (12-methyl-tetradecanoyl, anteiso-C15) + Diphosphate  (cytosol)
   Genes: ABNIH3_RS29145
   MetaNetX MNXR80505

83. anteisopentadecanoyl-CDPdiacylglycerolsn-glycerol-3-phosphate 3-phosphatidyltransferase, EC 2.7.8.5
   CDP-1,2-dianteisopentadecanoylglycerol (12-methyl-tetradecanoyl, anteiso-C15) + Glycerol 3-phosphate → CMP + H+ + Phosphatidylglycerophosphate (12-methyl-tetradecanoyl, anteiso-C15)  (cytosol)
   Genes: ABNIH3_RS37960
   MetaNetX MNXR28720

84. anteisopentadecanoyl-Phosphatidylglycerophosphate phosphohydrolase, EC 3.1.3.27
   H2O + Phosphatidylglycerophosphate (12-methyl-tetradecanoyl, anteiso-C15) → Phosphatidylglycerol (12-methyl-tetradecanoyl, anteiso-C15) + phosphate  (cytosol)
   Genes: ABNIH3_RS40535
   MetaNetX MNXR28726

85. anteisopentadecanoyl-CDPdiacylglycerol-serine O-phosphatidyltransferase, EC 2.7.8.8
   CDP-1,2-dianteisopentadecanoylglycerol (12-methyl-tetradecanoyl, anteiso-C15) + L-serine → CMP + H+ + Phosphatidylserine (12-methyl-tetradecanoyl, anteiso-C15)  (cytosol)
   Genes: ABNIH3_RS38655
   MetaNetX MNXR28687

86. anteisopentadecanoyl-phosphatidylserine decarboxylase, EC 4.1.1.65
   H+ + Phosphatidylserine (12-methyl-tetradecanoyl, anteiso-C15) → CO2 + Phosphatidylethanolamine (12-methyl-tetradecanoyl, anteiso-C15)  (cytosol)
   Genes: ABNIH3_RS40460
   MetaNetX MNXR28693

87. anteisoheptadecanoyl-glycerol-3-phosphate O-acyltransferase, EC 2.3.1.15
   fa12coa,Anteiso-C17:0 CoA Anteisoheptadecanoyl-CoA + Glycerol 3-phosphate → 1-anteisoheptadecanoyl-sn-glycerol 3-phosphate (14-methyl-hexadecanoyl, anteiso-C17) + CoA  (cytosol)
   Genes: ABNIH3_RS39035
   MetaNetX MNXR28663

88. anteisoheptadecanoyl-1-acylglycerol-3-phosphate O-acyltransferase, EC 2.3.1.51
   1-anteisoheptadecanoyl-sn-glycerol 3-phosphate (14-methyl-hexadecanoyl, anteiso-C17) + fa12coa,Anteiso-C17:0 CoA Anteisoheptadecanoyl-CoA → CoA + 1,2-dianteisoheptadecanoyl-sn-glycerol 3-phosphate (14-methyl-hexadecanoyl, anteiso-C17)  (cytosol)
   Genes: ABNIH3_RS28785 or ABNIH3_RS22730
   MetaNetX MNXR28671

89. anteisoheptadecanoyl-phosphatidate cytidylyltransferase, EC 2.7.7.41
   CTP + H+ + 1,2-dianteisoheptadecanoyl-sn-glycerol 3-phosphate (14-methyl-hexadecanoyl, anteiso-C17) → CDP-1,2-dianteisoheptadecanoylglycerol (14-methyl-hexadecanoyl, anteiso-C17) + Diphosphate  (cytosol)
   Genes: ABNIH3_RS29145
   MetaNetX MNXR80502

90. anteisoheptadecanoyl-CDPdiacylglycerolsn-glycerol-3-phosphate 3-phosphatidyltransferase, EC 2.7.8.5
   CDP-1,2-dianteisoheptadecanoylglycerol (14-methyl-hexadecanoyl, anteiso-C17) + Glycerol 3-phosphate → CMP + H+ + Phosphatidylglycerophosphate (14-methyl-hexadecanoyl, anteiso-C17)  (cytosol)
   Genes: ABNIH3_RS37960
   MetaNetX MNXR28717

91. anteisoheptadecanoyl-Phosphatidylglycerophosphate phosphohydrolase, EC 3.1.3.27
   H2O + Phosphatidylglycerophosphate (14-methyl-hexadecanoyl, anteiso-C17) → Phosphatidylglycerol (14-methyl-hexadecanoyl, anteiso-C17) + phosphate  (cytosol)
   Genes: ABNIH3_RS40535
   MetaNetX MNXR28723

92. anteisoheptadecanoyl-CDPdiacylglycerol-serine O-phosphatidyltransferase, EC 2.7.8.8
   CDP-1,2-dianteisoheptadecanoylglycerol (14-methyl-hexadecanoyl, anteiso-C17) + L-serine → CMP + H+ + Phosphatidylserine (14-methyl-hexadecanoyl, anteiso-C17)  (cytosol)
   Genes: ABNIH3_RS38655
   MetaNetX MNXR28684

93. anteisoheptadecanoyl-phosphatidylserine decarboxylase, EC 4.1.1.65
   H+ + Phosphatidylserine (14-methyl-hexadecanoyl, anteiso-C17) → CO2 + Phosphatidylethanolamine (14-methyl-hexadecanoyl, anteiso-C17)  (cytosol)
   Genes: ABNIH3_RS40460
   MetaNetX MNXR28690

94. isotetradecanoyl-glycerol-3-phosphate O-acyltransferase, EC 2.3.1.15
   Glycerol 3-phosphate + H+ + fa1coa,Iso-C14:0 CoA Isotetradecanoyl-CoA → 1-isotetradecanoyl-sn-glycerol 3-phosphate (12-methyl-tridecanoyl, iso-C14) + CoA  (cytosol)
   Genes: ABNIH3_RS39035
   MetaNetX MNXR28664

95. isotetradecanoyl-1-acylglycerol-3-phosphate O-acyltransferase, EC 2.3.1.51
   1-isotetradecanoyl-sn-glycerol 3-phosphate (12-methyl-tridecanoyl, iso-C14) + fa1coa,Iso-C14:0 CoA Isotetradecanoyl-CoA → CoA + H+ + 1,2-diisotetradecanoyl-sn-glycerol 3-phosphate (12-methyl-tridecanoyl, iso-C14)  (cytosol)
   Genes: ABNIH3_RS28785 or ABNIH3_RS22730
   MetaNetX MNXR28673

Subsystem: Glycerophospholipid metabolism